Two-component system - Streptococcus dysgalactiae subsp. equisimilis GGS_124
KEGG pathway sds02020
Organism: Streptococcus dysgalactiae subsp. equisimilis GGS_124 (Prokaryotes > Bacteria > Bacilli > Streptococcus)
Genes are placed on KEGG's reference pathway by orthology. The organism may not use every step.
Class: Environmental Information Processing > Signal transduction

Two-component signal transduction systems enable bacteria to sense, respond, and adapt to changes in their environment or in their intracellular state. Each two-component system consists of a sensor protein-histidine kinase (HK) and a response regulator (RR). In the prototypical two-component pathway, the sensor HK phosphorylates its own conserved His residue in response to a signal(s) in the environment. Subsequently, the phosphoryl group of HK is transferred onto a specific Asp residue on the RR. The activated RR can then effect changes in cellular physiology, often by regulating gene expression. Two-component pathways thus often enable cells to sense and respond to stimuli by inducing changes in transcription.

Interactions and regulation (reference wiring, genes placed by orthology)
Orthophosphate is linked to pnpS (relation type not given).
pnpS activates phoP by phosphorylation.
vicK activates vicR by phosphorylation.
Bacitracin is linked to the complex of bceB + SDEG_0978 [braD] (relation type not given).
SDEG_1054 [ciaH] inhibits SDEG_1055 [ciaR].
SDEG_1055 [ciaR] induces expression of SDEG_1055 [ciaR] and SDEG_1054 [ciaH].
covS activates covR by phosphorylation.
ihk activates irr by phosphorylation.
lytS activates lytR by phosphorylation.
lytR induces expression of lrgA and lrgB.
fasC group (fasC, fasB, SDEG_0516 [agrC], SDEG_1586 [agrC]) activates fasA by phosphorylation.
bceB activates bceS.
bceS activates bceR by phosphorylation.
bceR induces expression of SDEG_0978 [braD] and bceB.

Genes
pnpS (SDEG_0590): two-component sensor histidine kinase [K07636; EC 2.7.13.3]
phoP (SDEG_0589): two-component response regulator [K07658]
SDEG_0591: phosphate ABC transporter, phosphate-binding protein [K02040]
pstS (SDEG_1062): phosphate-binding protein [K02040]
htrA (SDEG_2177): endopeptidase [K04771; EC 3.4.21.107]
vicK (SDEG_0570): two-component sensor histidine kinase [K07652; EC 2.7.13.3]
vicR (SDEG_0569): two-component response regulator [K07668]
dnaA (SDEG_0001): chromosomal replication initiator protein dnaA [K02313]
bceB (SDEG_0977): bacitracin export permease protein [K19084]
SDEG_0978: ABC transporter ATP-binding protein [K19083]
bceS (SDEG_0975): two component system histidine kinase [K19081; EC 2.7.13.3]
bceR (SDEG_0976): two-component response regulator [K19082]
dltA (SDEG_1309): D-alanine-poly(phosphoribitol) ligase subunit1 [K03367; EC 6.1.1.13]
dltB (SDEG_1308): D-alanyl transfer protein [K03739]
dltC (SDEG_1307): D-alanine-poly(phosphoribitol) ligase subunit2 [K14188; EC 6.1.1.13]
dltD (SDEG_1306): putative secreted protein [K03740]
SDEG_1054: putative histidine kinase protein [K14982; EC 2.7.13.3]
SDEG_1055: putative response regulator [K14983]
SDEG_1832: putative D,D-carboxypeptidase [K07260; EC 3.4.17.14]
covS (SDEG_0396): transmembrane histidine kinase [K18940; EC 2.7.13.3]
covR (SDEG_0395): response regulator [K18941]
ihk (SDEG_0928): two component system histidine kinase [K18986; EC 2.7.13.3]
irr (SDEG_0927): two-component response regulator [K18987]
labC (SDEG_0295): truncated lantibiotic biosynthesis protein [K20484; EC 3.13.2.4]
citC (SDEG_0981): (citrate [pro-3S]-lyase)-ligase [K01910; EC 6.2.1.22]
citD (SDEG_0987): citrate lyase acyl carrier protein [K01646]
citE (SDEG_0986): citrate lyase beta chain [K01644; EC 4.1.3.34]
citF (SDEG_0985): citrate CoA-transferase [K01643; EC 2.8.3.10]
citX (SDEG_0984): truncated apo-citrate lyase phosphoribosyl-dephospho-CoA transferase [K05964; EC 2.7.7.61]
SDEG_0994: 2-(5''-triphosphoribosyl)-3'-dephosphocoenzyme-A synthase [K05966; EC 2.4.2.52]
SDEG_0873: NAD-dependent malic enzyme [K00027; EC 1.1.1.38]
malP (SDEG_0872): putative L-malate permease [K11616]
lytS (SDEG_0330): autolysin sensor kinase protein [K07704; EC 2.7.13.3]
lytR (SDEG_0331): two-component response regulator [K07705]
lrgA (SDEG_0332): murein hydrolase regulator [K05338]
lrgB (SDEG_0333): antiholin-like protein [K05339]
SDEG_0516: sensory transduction protein kinase [K07706; EC 2.7.13.3]
SDEG_1586: putative truncatedtwo-component response regulator histidine kinase [K07706; EC 2.7.13.3]
fasC (SDEG_1965): sensory transduction protein kinase [K07706; EC 2.7.13.3]
fasB (SDEG_1966): sensory transduction protein kinase [K07706; EC 2.7.13.3]
fasA (SDEG_0515): response regulator [K07707]
fasA (SDEG_1964): response regulator [K07707]
comX.2 (SDEG_0318): putative competence protein ComX1 [K12296]
SDEG_1434: putative oxalate:formate antiporter [K08177]
SDEG_0012: beta-lactamase [K01467; EC 3.5.2.6]
